One subsystem of 1249650.3 (emmamglass/PATHGENN), a genome-scale metabolic model of Ehrlichia chaffeensis str. West Paces: 4 reactions and 4 genes.
The model file names no subsystems; reactions are grouped by the subsystem or pathway that their identifiers have in BiGG, VMH, KEGG or MetaCyc, so a group may be only a fragment of its pathway.
Gene identifiers with a prefix, such as ech:ECH_0311, appear to be sequence matches in KEGG and can belong to other species.

1. 5,10-methylenetetrahydromethanopterin:glycine hydroxymethyltransferase, EC 2.1.2.-, 2.1.2.1
   H4MPT + L-Serine <=> 5,10-Methylenetetrahydromethanopterin + H2O + Glycine  (cytosol)
   Genes: ech:ECH_0311

2. Fructose-Bisphosphate Aldolase, Putative, EC 4.1.2.13
   Glycerone-phosphate + Glyceraldehyde3-phosphate <=> D-fructose-1,6-bisphosphate  (cytosol)
   Genes: ech:ECH_0097

3. Fructose-1,6-Bisphosphatase, Putative / D-Fructose-1,6-Bisphosphate 1-Phosphohydrolase, Putative / Fbpase, Putative, EC 3.1.3.11
   H2O + D-fructose-1,6-bisphosphate <=> Phosphate + D-fructose-6-phosphate  (cytosol)
   Genes: ech:ECH_0356

4. Formate dehydrogenase (NADP+), EC 1.17.1.10, 1.2.1.43
   NADP + Formate => NADPH + CO2  (cytosol)
   Genes: dao:Desac_2111

Genes: ech:ECH_0311, ech:ECH_0097, ech:ECH_0356, dao:Desac_2111

Subsystem: Methane metabolism